Sulfurospirillum_0 (cgj-tang/MAMBO_MCMC_run): Phenylpropanoid biosynthesis
Organism: Sulfurospirillum deleyianum DSM 6946
4 reactions and 1 gene.
The model file names no subsystems; reactions are grouped by the subsystem or pathway that their identifiers have in BiGG, VMH, KEGG or MetaCyc, so a group may be only a fragment of its pathway.

1. sinapoyl aldehyde:NAD oxidoreductase, EC 1.2.1.68
   H2O + NAD + Sinapaldehyde <=> NADH + 2 H+ + Sinapate  (cytosol_0)
   Genes: fig|525898.7.peg.1346

2. sinapoyl aldehyde:NADP oxidoreductase, EC 1.2.1.68
   H2O + NADP + Sinapaldehyde <=> NADPH + 2 H+ + Sinapate  (cytosol_0)
   Genes: fig|525898.7.peg.1346

3. Coniferyl aldehyde:NAD oxidoreductase, EC 1.2.1.68
   H2O + NAD + Ferulaldehyde <=> NADH + 2 H+ + Ferulate  (cytosol_0)
   Genes: fig|525898.7.peg.1346

4. Coniferyl aldehyde:NADP oxidoreductase, EC 1.2.1.68
   H2O + NADP + Ferulaldehyde <=> NADPH + 2 H+ + Ferulate  (cytosol_0)
   Genes: fig|525898.7.peg.1346